One subsystem of Path2Models BMID000000142130, a genome-scale metabolic model of Chlamydia trachomatis Ia/SotonIa1: 15 reactions and 18 genes.
The model assigns no subsystems; reactions are grouped by the KEGG pathway of their KEGG reaction, so a group may be only a fragment of its pathway. Arrows are two-way because the pipeline did not curate directions.

1. 1-Deoxy-D-xylulose-5-phosphate pyruvate-lyase (carboxylating), EC 2.2.1.7
   H(+) + pyruvate + D-glyceraldehyde 3-phosphate <-> CO(2) + 1-deoxy-D-xylulose 5-phosphate(2-)  (intracellular)
   Genes: SOTONIA1_00348 or MetaCyc_GJU4_350_MONOMER

2. 1-Deoxy-D-xylulose-5-phosphate isomeroreductase, EC 1.1.1.267
   H(+) + NADPH + 1-deoxy-D-xylulose 5-phosphate(2-) <-> 2-C-methyl-D-erythritol 4-phosphate(2-) + NADP(+)  (intracellular)
   Genes: SOTONIA1_00074 or MetaCyc_GJU4_75_MONOMER

3. CTP: 2-C-Methyl-D-erythritol 4-phosphate cytidylyltransferase, EC 2.7.7.60
   H(+) + diphosphate(3-) + 4-CDP-2-C-methyl-D-erythritol(2-) <-> H(+) + 2-C-methyl-D-erythritol 4-phosphate(2-) + CTP(3-)  (intracellular)
   Genes: SOTONIA1_00489 or MetaCyc_GJU4_490_MONOMER

4. dimethyallyl diphosphate:NADP+ oxidoreductase, EC 1.17.1.2
   Dimethylallyl diphosphate + H2O + NADP(+) <-> H(+) + NADPH + 1-hydroxy-2-methyl-2-(E)-butenyl 4-diphosphate  (intracellular)
   Genes: SOTONIA1_00920 or MetaCyc_GJU4_916_MONOMER

5. (E)-4-hydroxy-3-methylbut-2-en-1-yl-diphosphate:oxidized ferredoxin oxidoreductase (hydrating), EC 1.17.7.1
   H(+) + 2-C-methyl-D-erythritol 2,4-cyclic diphosphate(2-) + 2 reduced ferredoxin <-> 2 oxidized ferredoxin + H2O + 1-hydroxy-2-methyl-2-(E)-butenyl 4-diphosphate  (intracellular)
   Genes: SOTONIA1_00059 or MetaCyc_GJU4_60_MONOMER

6. R08210, EC 1.17.1.2
   Dimethylallyl diphosphate + H2O + NAD(+) <-> H(+) + NADH(2-) + 1-hydroxy-2-methyl-2-(E)-butenyl 4-diphosphate  (intracellular)
   Genes: SOTONIA1_00920

7. isopentenyl-diphosphate:NAD(P)+ oxidoreductase, EC 1.17.1.2
   H2O + NADP(+) + Isopentenyl diphosphate <-> H(+) + NADPH + 1-hydroxy-2-methyl-2-(E)-butenyl 4-diphosphate  (intracellular)
   Genes: SOTONIA1_00920 or MetaCyc_GJU4_916_MONOMER

8. isopentenyl-diphosphate:NAD+ oxidoreductase, EC 1.17.1.2
   H2O + NAD(+) + Isopentenyl diphosphate <-> H(+) + NADH(2-) + 1-hydroxy-2-methyl-2-(E)-butenyl 4-diphosphate  (intracellular)
   Genes: SOTONIA1_00920

9. ATP:4-(Cytidine 5'-diphospho)-2-C-methyl-D-erythritol 2-phosphotransferase, EC 2.7.1.148
   H(+) + 4-CDP-2-C-methyl-D-erythritol 2-phosphate + ADP <-> 4-CDP-2-C-methyl-D-erythritol(2-) + ATP  (intracellular)
   Genes: SOTONIA1_00860 or MetaCyc_GJU4_855_MONOMER

10. 2-Phospho-4-(cytidine 5'-diphospho)-2-C-methyl-D-erythritol CMP-lyase (cyclizing), EC 4.6.1.12
   4-CDP-2-C-methyl-D-erythritol 2-phosphate <-> 2-C-methyl-D-erythritol 2,4-cyclic diphosphate(2-) + CMP  (intracellular)
   Genes: SOTONIA1_00460 or MetaCyc_GJU4_460_MONOMER

11. Isopentenyl-diphosphate delta3-delta2-isomerase, EC 5.3.3.2
   Dimethylallyl diphosphate <-> Isopentenyl diphosphate  (intracellular)

12. GPPSYN-RXN, EC 2.5.1.1, 2.5.1.10, 2.5.1.29
   Dimethylallyl diphosphate + Isopentenyl diphosphate <-> Geranyl diphosphate + diphosphate(3-)  (intracellular)
   Genes: SOTONIA1_00667 or MetaCyc_GJU4_661_MONOMER

13. Geranyl-diphosphate:isopentenyl-diphosphate geranyltrans-transferase, EC 2.5.1.1, 2.5.1.10, 2.5.1.29
   Geranyl diphosphate + Isopentenyl diphosphate <-> diphosphate(3-) + Farnesyl diphosphate  (intracellular)
   Genes: SOTONIA1_00667

14. (2E,6E)-farnesyl-diphosphate:isopentenyl-diphosphate cistransferase (adding 8 isopentenyl units), EC 2.5.1.31
   Farnesyl diphosphate + 8 Isopentenyl diphosphate <-> 8 diphosphate(3-) + Undecaprenyl diphosphate  (intracellular)
   Genes: SOTONIA1_00477 or MetaCyc_GJU4_477_MONOMER

15. trans,trans-Farnesyl-diphosphate:isopentenyl-diphosphate farnesyltranstransferase, EC 2.5.1.29
   Farnesyl diphosphate + Isopentenyl diphosphate <-> diphosphate(3-) + Geranylgeranyl diphosphate  (intracellular)
   Genes: SOTONIA1_00667

Subsystem: Terpenoid backbone biosynthesis